# 2-Oxocarboxylic acid metabolism - Idiomarina sp. PL1-037
KEGG pathway idp01210
Organism: Idiomarina sp. PL1-037 (Prokaryotes > Bacteria > other Gammaproteobacteria > Idiomarina)
The steps and any description are KEGG's general ones. This genome's genes are matched to them by orthology.
Class: Pathway map

2-Oxocarboxylic acids, also called 2-oxo acids and alpha-keto acids, are the most elementary set of metabolites that includes pyruvate (2-oxopropanoate), 2-oxobutanoate, oxaloacetate (2-oxosuccinate) and 2-oxoglutarate. This diagram illustrates the architecture of chain extension and modification reaction modules for 2-oxocarboxylic acids. The chain extension module RM001 is a tricarboxylic pathway where acetyl-CoA derived carbon is used to extend the chain length by one. The chain modification modules RM002 (including RM032) and RM033, together with a reductive amination step (RC00006 or RC00036), generate basic and branched-chain amino acids, respectively. The modification module RM030 is used in the biosynthesis of glucosinolates, a class of plant secondary metabolites, for conversion to oxime followed by addition of thio-glucose moiety. Furthermore, the chain extension from 2-oxoadipate to 2-oxosuberate is followed by coenzyme B biosynthesis in methonogenic archaea.

Citrate cycle, first carbon oxidation, oxaloacetate => 2-oxoglutarate (module M00010, complete in this genome):
1) Oxaloacetate + Acetyl-CoA => Citrate. Citrate + CoA <=> Acetyl-CoA + H2O + Oxaloacetate (R00351, EC 2.3.3.1, 2.3.3.5). Catalysed by citrate synthase: gltA (U0358_07950); 2-methylcitrate synthase: prpC (U0358_07600).
2) Citrate => Isocitrate. Citrate <=> cis-Aconitate + H2O (R01325, EC 4.2.1.3). Catalysed by aconitate hydratase 2 / 2-methylisocitrate dehydratase: acnB (U0358_02455); aconitate hydratase A / 2-methylisocitrate dehydratase: acnA (U0358_08070). Then: Isocitrate <=> cis-Aconitate + H2O (R01900, EC 4.2.1.3). Catalysed by aconitate hydratase 2 / 2-methylisocitrate dehydratase: acnB; aconitate hydratase A / 2-methylisocitrate dehydratase: acnA. Alternatively: Citrate <=> Isocitrate (R01324, EC 4.2.1.3). Catalysed by aconitate hydratase 2 / 2-methylisocitrate dehydratase: acnB; aconitate hydratase A / 2-methylisocitrate dehydratase: acnA.
3) Isocitrate => 2-Oxoglutarate. Isocitrate + NADP+ <=> Oxalosuccinate + NADPH + H+ (R01899, EC 1.1.1.42). Catalysed by isocitrate dehydrogenase: U0358_07630. Then: Oxalosuccinate <=> 2-Oxoglutarate + CO2 (R00268, EC 1.1.1.42). Catalysed by isocitrate dehydrogenase: U0358_07630. Alternatively: Isocitrate + NADP+ <=> 2-Oxoglutarate + CO2 + NADPH + H+ (R00267, EC 1.1.1.42). Catalysed by isocitrate dehydrogenase: U0358_07630. Alternatively: Isocitrate + NAD+ <=> 2-Oxoglutarate + CO2 + NADH + H+ (R00709, EC 1.1.1.41). Catalysed by isocitrate dehydrogenase (NAD+): U0358_05620.

Ornithine biosynthesis, glutamate => ornithine (module M00028, complete in this genome):
1) L-Glutamate => N-Acetyl-L-glutamate. Acetyl-CoA + L-Glutamate <=> CoA + N-Acetyl-L-glutamate (R00259, EC 2.3.1.1). Catalysed by argininosuccinate lyase / amino-acid N-acetyltransferase: argH (U0358_03455).
2) N-Acetyl-L-glutamate => N-Acetyl-L-glutamate 5-phosphate. ATP + N-Acetyl-L-glutamate <=> ADP + N-Acetyl-L-glutamate 5-phosphate (R02649, EC 2.7.2.8). Catalysed by acetylglutamate kinase: argB (U0358_03440).
3) N-Acetyl-L-glutamate 5-phosphate => N-Acetyl-L-glutamate 5-semialdehyde. N-Acetyl-L-glutamate 5-semialdehyde + Orthophosphate + NADP+ <=> N-Acetyl-L-glutamate 5-phosphate + NADPH + H+ (R03443, EC 1.2.1.38). Catalysed by N-acetyl-gamma-glutamyl-phosphate reductase: argC (U0358_03435).
4) N-Acetyl-L-glutamate 5-semialdehyde => N-Acetylornithine. N-Acetylornithine + 2-Oxoglutarate <=> N-Acetyl-L-glutamate 5-semialdehyde + L-Glutamate (R02283, EC 2.6.1.11). Catalysed by acetylornithine/N-succinyldiaminopimelate aminotransferase: U0358_11945.
5) N-Acetylornithine => L-Ornithine. N-Acetylornithine + H2O <=> Acetate + L-Ornithine (R00669, EC 3.5.1.16). Catalysed by acetylornithine deacetylase: argE (U0358_03430).

Further reactions:
* Pyruvate => (S)-2-Acetolactate. (S)-2-Acetolactate + CO2 <=> 2 Pyruvate (R00226, EC 2.2.1.6). Catalysed by acetolactate synthase I/II/III large subunit: U0358_00135.
* 3-Methyl-2-oxobutanoic acid <=> L-Valine. L-Valine + 2-Oxoglutarate <=> 3-Methyl-2-oxobutanoic acid + L-Glutamate (R01214, EC 2.6.1.42). Catalysed by branched-chain amino acid aminotransferase: U0358_08180.
* 2-Oxobutanoate => (S)-2-Aceto-2-hydroxybutanoate. Pyruvate + 2-Oxobutanoate <=> (S)-2-Aceto-2-hydroxybutanoate + CO2 (R08648, EC 2.2.1.6). Catalysed by acetolactate synthase I/II/III large subunit: U0358_00135.
* (S)-3-Methyl-2-oxopentanoic acid <=> L-Isoleucine. L-Isoleucine + 2-Oxoglutarate <=> (S)-3-Methyl-2-oxopentanoic acid + L-Glutamate (R02199, EC 2.6.1.42). Catalysed by branched-chain amino acid aminotransferase: U0358_08180.
* L-Aspartate => 4-Phospho-L-aspartate. ATP + L-Aspartate <=> ADP + 4-Phospho-L-aspartate (R00480, EC 2.7.2.4). Catalysed by aspartate kinase: lysC (U0358_07655).
* 4-Phospho-L-aspartate => L-Aspartate 4-semialdehyde. L-Aspartate 4-semialdehyde + Orthophosphate + NADP+ <=> 4-Phospho-L-aspartate + NADPH + H+ (R02291, EC 1.2.1.11). Catalysed by aspartate-semialdehyde dehydrogenase: U0358_04775.
* Links 2-Oxoglutarate + L-Phenylalanine and L-Glutamate + Phenylpyruvate. L-Phenylalanine + 2-Oxoglutarate <=> Phenylpyruvate + L-Glutamate (R00694, EC 2.6.1.1). Catalysed by aspartate aminotransferase: U0358_09215.
* Links 2-Oxoglutarate + L-Tyrosine and L-Glutamate + 3-(4-Hydroxyphenyl)pyruvate. L-Tyrosine + 2-Oxoglutarate <=> 3-(4-Hydroxyphenyl)pyruvate + L-Glutamate (R00734, EC 2.6.1.1). Catalysed by aspartate aminotransferase: U0358_09215.
* 2-Oxoglutarate => Succinyl-CoA. 2-Oxoglutarate + CoA + NAD+ <=> Succinyl-CoA + CO2 + NADH + H+ (R08549, EC 1.2.1.105). Catalysed by 2-oxoglutarate dehydrogenase E1 component: U0358_07925; dihydrolipoyl dehydrogenase: lpdA (U0358_02415); 2-oxoglutarate dehydrogenase E2 component (dihydrolipoamide succinyltransferase): odhB (U0358_07920).
* 2-Oxoadipate => Glutaryl-CoA. 2-Oxoadipate + CoA + NAD+ <=> Glutaryl-CoA + CO2 + NADH + H+ (R01933, EC 1.2.1.-). Catalysed by dihydrolipoyl dehydrogenase: lpdA; 2-oxoglutarate dehydrogenase E2 component (dihydrolipoamide succinyltransferase): odhB.
* Pyruvate => Acetyl-CoA. Pyruvate + CoA + NAD+ <=> Acetyl-CoA + CO2 + NADH + H+ (R00209, EC 1.2.1.104). Catalysed by pyruvate dehydrogenase E1 component: aceE (U0358_02405); dihydrolipoyl dehydrogenase: lpdA; pyruvate dehydrogenase E2 component (dihydrolipoyllysine-residue acetyltransferase): aceF (U0358_02410).
* 3-Methyl-2-oxobutanoic acid => 2-Methylpropanoyl-CoA. 3-Methyl-2-oxobutanoic acid + CoA + NAD+ <=> 2-Methylpropanoyl-CoA + CO2 + NADH + H+ (R01210, EC 1.2.1.25). Catalysed by 2-oxoisovalerate dehydrogenase E1 component subunit alpha: U0358_08590; 2-oxoisovalerate dehydrogenase E1 component subunit beta: U0358_08585; dihydrolipoyl dehydrogenase: lpdA; 2-oxoisovalerate dehydrogenase E2 component (dihydrolipoyl transacylase): U0358_08580.
* 2-Oxobutanoate <=> (S)-2-Aminobutanoate. (S)-2-Aminobutanoate + 2-Oxoglutarate <=> 2-Oxobutanoate + L-Glutamate (R10991, EC 2.6.1.42). Catalysed by branched-chain amino acid aminotransferase: U0358_08180.
* (S)-3-Methyl-2-oxopentanoic acid => (S)-2-Methylbutanoyl-CoA. (S)-3-Methyl-2-oxopentanoic acid + CoA + NAD+ <=> (S)-2-Methylbutanoyl-CoA + CO2 + NADH + H+ (R03171, EC 1.2.1.25). Catalysed by 2-oxoisovalerate dehydrogenase E1 component subunit alpha: U0358_08590; 2-oxoisovalerate dehydrogenase E1 component subunit beta: U0358_08585; dihydrolipoyl dehydrogenase: lpdA; 2-oxoisovalerate dehydrogenase E2 component (dihydrolipoyl transacylase): U0358_08580.
* Oxaloacetate <=> L-Aspartate. L-Aspartate + 2-Oxoglutarate <=> Oxaloacetate + L-Glutamate (R00355, EC 2.6.1.1). Catalysed by aspartate aminotransferase: U0358_09215.
* 4-Methyl-2-oxopentanoate <=> L-Leucine. L-Leucine + 2-Oxoglutarate <=> 4-Methyl-2-oxopentanoate + L-Glutamate (R01090, EC 2.6.1.42). Catalysed by branched-chain amino acid aminotransferase: U0358_08180.
* 4-Methyl-2-oxopentanoate => 3-Methylbutanoyl-CoA. 4-Methyl-2-oxopentanoate + CoA + NAD+ <=> 3-Methylbutanoyl-CoA + CO2 + NADH + H+ (R01651, EC 1.2.1.25). Catalysed by 2-oxoisovalerate dehydrogenase E1 component subunit alpha: U0358_08590; 2-oxoisovalerate dehydrogenase E1 component subunit beta: U0358_08585; dihydrolipoyl dehydrogenase: lpdA; 2-oxoisovalerate dehydrogenase E2 component (dihydrolipoyl transacylase): U0358_08580.
* Links 2-Oxo-5-methylthiopentanoic acid and Homomethionine. 2-Oxo-5-methylthiopentanoic acid + L-Amino acid <=> Homomethionine + 2-Oxo acid (R08622, EC 2.6.1.-). Catalysed by branched-chain amino acid aminotransferase: U0358_08180.
* Links 2-Oxo-6-methylthiohexanoic acid and Dihomomethionine. 2-Oxo-6-methylthiohexanoic acid + L-Amino acid <=> Dihomomethionine + 2-Oxo acid (R08626, EC 2.6.1.-). Catalysed by branched-chain amino acid aminotransferase: U0358_08180.

Modules complete in this genome:
* Ornithine biosynthesis, glutamate => ornithine (M00028)
* Citrate cycle, first carbon oxidation, oxaloacetate => 2-oxoglutarate (M00010)
* Citrate cycle, second carbon oxidation, 2-oxoglutarate => oxaloacetate (M00011)
* Pyruvate oxidation, pyruvate => acetyl-CoA (M00307)
